Purine metabolism in Alistipes inops
Subsystem of 1501391.3 (emmamglass/ProbioticsAndWomensHealth), a genome-scale metabolic model of Alistipes inops. It holds 72 reactions and 57 genes.
The model file names no subsystems; reactions are grouped by the subsystem or pathway that their identifiers have in BiGG, VMH, KEGG or MetaCyc, so a group may be only a fragment of its pathway.
The model names genes by KEGG entries, such as rpe:RPE_1761. These are probably homologs, not this organism's own genes.

reaction | equation | compartment | EC | gene rule | PMID
Sulfate Adenylyltransferase | PPi + APS → Sulfate + ATP | cytosol | 2.7.7.4 | rpe:RPE_1761 or pmob:HG718_01310 or brk:CWS35_01960 or sno:Snov_3279 or bvl:BF3285c1_0489 or rpa:RPA0753 | -
Adenylylsulfate Kinase | ATP + APS ⇌ 3-phosphoadenylylsulfate + ADP + H+ | cytosol | 2.7.1.25 | rpe:RPE_1761 or pmob:HG718_01310 or brk:CWS35_01960 or sno:Snov_3279 or bvl:BF3285c1_0489 or rpa:RPA0753 | -
Diphosphate 5-Phospho-Alpha-D-Ribosyltransferase | Guanine + PRPP → PPi + H+ + GMP | cytosol | 2.4.2.22, 2.4.2.7, 2.4.2.8 | acou:A5CBH24_02280 or tsh:Tsac_1695 | -
Guanylate Kinase | GMP + ATP + H+ ⇌ GDP + ADP | cytosol | 2.7.4.8 | acou:A5CBH24_24520 | -
5'-AMP nucleotidase | H2O + GMP ⇌ Phosphate + Guanosine | cytosol | 3.1.3.5 | gee:GM3708_2048 or blj:BLD_0036 or gpa:GPA_27650 or afd:Alfi_1658 | -
Phosphoribosylaminoimidazole-Succinocarboxamide Synthetase | L-Aspartate + 5'-Phosphoribosyl-4-carboxy-5-aminoimidazole + ATP → SAICAR + ADP + Phosphate + 2 H+ | cytosol | 6.3.2.6 | ash:AL1_30760 | -
6-N-(1,2-Dicarboxyethyl)Amp Amp-Lyase | SAICAR ⇌ Fumarate + AICAR | cytosol | 4.3.2.2 | asb:RATSFB_0960 | -
6-N-(1,2-dicarboxyethyl)AMP AMP-lyase | Adenylosuccinate ⇌ AMP + Fumarate | cytosol | 4.3.2.2 | asb:RATSFB_0960 | -
10-Formyltetrahydrofolate:5'-phosphoribosyl-5-amino-4- | 10-Formyltetrahydrofolate + AICAR ⇌ FAICAR + Tetrahydrofolate | cytosol | 2.1.2.3 | acou:A5CBH24_15050 | -
Phosphoribosylglycinamide Formyltransferase | 10-Formyltetrahydrofolate + GAR ⇌ H+ + Tetrahydrofolate + N-Formyl-GAR | cytosol | 2.1.2.2 | afd:Alfi_2329 | -
Phosphoribosylformylglycinamidine Synthase | H2O + ATP + L-Glutamine + N-Formyl-GAR → ADP + Phosphate + L-Glutamate + H+ + 5'-Phosphoribosylformylglycinamidine | cytosol | 6.3.5.3 | acou:A5CBH24_14990 | -
Phosphoribosylformylglycinamidine Cyclo-Ligase | 5'-Phosphoribosylformylglycinamidine + ATP ⇌ ADP + Phosphate + H+ + AIR | cytosol | 6.3.3.1 | acou:A5CBH24_15030 | -
5-Amino-1-(5-Phospho-D-Ribosyl)Imidazole:Carbon-Dioxide Ligase (Adp-Forming) | AIR + ATP + H2CO3 → 5-phosphoribosyl-5-carboxyaminoimidazole + ADP + Phosphate + 2 H+ | cytosol | 6.3.4.18 | ash:AL1_30790 | -
IMP 1,2-hydrolase (decyclizing) | FAICAR → H2O + IMP | cytosol | 2.1.2.3, 3.5.4.10 | acou:A5CBH24_15050 | -
IMP dehydrogenase | H2O + NAD + IMP ⇌ NADH + H+ + XMP | cytosol | 1.1.1.205 | ada:A5CPEGH6_02790 | -
Xanthosine 5'-Phosphate Phosphohydrolase | H2O + XMP → Xanthosine + Phosphate | cytosol | 3.1.3.5 | gee:GM3708_2048 or blj:BLD_0036 or gpa:GPA_27650 or afd:Alfi_1658 | -
Gmp Synthetase | ATP + NH3 + XMP → PPi + AMP + 3 H+ + GMP | cytosol | 6.3.4.1, 6.3.5.2 | aok:A3BBH6_01250 | -
GMP synthase | H2O + ATP + L-Glutamine + XMP → PPi + AMP + L-Glutamate + 3 H+ + GMP | cytosol | 6.3.5.2 | aok:A3BBH6_01250 | -
5'-AMP nucleotidase | H2O + IMP ⇌ Inosine + Phosphate | cytosol | 3.1.3.5, 3.1.3.99 | gee:GM3708_2048 or blj:BLD_0036 or gpa:GPA_27650 or afd:Alfi_1658 | -
ADENYLOSUCCINATE-SYNTHASE-RXN | GTP + L-Aspartate + IMP → Adenylosuccinate + Phosphate + GDP + 2 H+ | cytosol | 6.3.4.4 | tbm:BK010_04260 | -
XTP pyrophosphohydrolase | XTP + H2O → PPi + 2 H+ + XMP | cytosol | 3.6.1.-, 3.6.1.19, 3.6.1.66 | ada:A5CPEGH6_22530 or ada:A5CPEGH6_12210 | -
GTP diphosphohydrolase (diphosphate-forming) | H2O + GTP → PPi + 2 H+ + GMP | cytosol | 3.6.1.19, 3.6.1.8 | ada:A5CPEGH6_22530 or ada:A5CPEGH6_12210 | -
Adenylate Cyclase, Nucleus | ATP → cAMP + PPi + H+ | cytosol | 4.6.1.1 | rga:RGR602_CH00817 or oxy:HCG48_15465 or rhl:LPU83_pLPU83d0820 or mmic:RN08_1798 or fre:Franean1_6440 or aalg:AREALGSMS7_02191 | -
Adenosine 3',5'-Phosphate 5'-Nucleotidohydrolase, Nucleus | H2O + cAMP → AMP + H+ | cytosol | 3.1.4.17, 3.1.4.53 | fsy:FsymDg_3445 | -
Guanylate Cyclase, Nucleus | GTP → cGMP + PPi + H+ | cytosol | 4.6.1.1, 4.6.1.2 | rga:RGR602_CH00817 or oxy:HCG48_15465 or rhl:LPU83_pLPU83d0820 or mmic:RN08_1798 or fre:Franean1_6440 or aalg:AREALGSMS7_02191 | -
3.6.4.9-RXN | H2O + ATP → ADP + Phosphate + H+ | cytosol | 3.6.1.15, 3.6.1.3, 3.6.1.5 | hvn:EI420_02310 or bri:FDF13_04315 or cthd:CDO33_11130 or bfs:BF9343_3760 or ada:A5CPEGH6_22780 | -
ATP:IDP phosphotransferase | ATP + IDP ⇌ ADP + ITP | cytosol | 2.7.4.6 | rbc:BN938_2318 | -
Inosine 5'-triphosphate pyrophosphohydrolase | H2O + ITP → PPi + 2 H+ + IMP | cytosol | 3.6.1.-, 3.6.1.19, 3.6.1.8 | ada:A5CPEGH6_22530 or ada:A5CPEGH6_12210 | -
ATP:ADP phosphatransferase | → | several | - | rbc:BN938_2318 | - Closed in the default model.
Gdp Phosphotransferase | ATP + GDP ⇌ ADP + GTP | cytosol | 2.7.4.6 | rbc:BN938_2318 | -
Atp:Didp Phosphotransferase | dIDP + ATP ⇌ dITP + ADP | cytosol | 2.7.4.6 | rbc:BN938_2318 | -
2'-Deoxyinosine-5'-triphosphate pyrophosphohydrolase | dITP + H2O → dIMP + PPi + 2 H+ | cytosol | 3.6.1.-, 3.6.1.19 | ada:A5CPEGH6_22530 or ada:A5CPEGH6_12210 | -
Glutamine Ribosylpyrophosphate 5-Phosphate Amidotransferase | H2O + L-Glutamine + PRPP → 5-Phosphoribosylamine + PPi + L-Glutamate + H+ | cytosol | 2.4.2.14 | aok:A3BBH6_03960 | -
Phosphoribosylglycinamide Synthetase | ATP + Glycine + 5-Phosphoribosylamine → ADP + Phosphate + H+ + GAR | cytosol | 6.3.4.13 | ada:A5CPEGH6_17730 | -
Gtp Diphosphokinase | ATP + GTP ⇌ Guanosine 5'-triphosphate,3'-diphosphate + AMP + 2 H+ | cytosol | 2.7.6.5 | ald:GFH31_08955 or ald:GFH31_00020 | -
Guanosine-5'-Triphosphate,3'-Diphosphate Pyrophosphatase | H2O + Guanosine 5'-triphosphate,3'-diphosphate → Phosphate + H+ + Guanosine 3',5'-bis(diphosphate) | cytosol | 3.6.1.11, 3.6.1.40 | osp:Odosp_1777 | -
Guanosine-3',5'-bis(diphosphate) 3'-pyrophosphohydrolase | Guanosine 3',5'-bis(diphosphate) + H2O → PPi + GDP | cytosol | 3.1.7.2 | ald:GFH31_08955 or ald:GFH31_00020 | -
2',3'-Cyclic GMP 3'-nucleotidohydrolase | 2',3'-Cyclic GMP + H2O ⇌ Gp + H+ | cytosol | 3.1.4.16 | gee:GM3708_2048 | -
3'-nucleotidase (GMP) | H2O + Gp → Guanosine + Phosphate | cytosol | 3.1.3.6 | gee:GM3708_2048 | -
2',3'-Cyclic AMP 3'-nucleotidohydrolase | 2',3'-Cyclic AMP + H2O ⇌ 3'-AMP + H+ | cytosol | 3.1.4.16 | gee:GM3708_2048 | -
3'-Adenosine monophosphate phosphohydrolase | H2O + 3'-AMP → Phosphate + Adenosine | cytosol | 3.1.3.6 | gee:GM3708_2048 | -
ADENOSINE-KINASE-RXN | Adenosine + ATP → ADP + AMP + H+ | cytosol | 2.7.1.20, 2.7.1.74 | afd:Alfi_0145 | -
Purine Nucleoside Phosphorylase | Phosphate + Adenosine ⇌ Adenine + Ribose 1-phosphate | cytosol | 2.4.2.1 | ald:GFH31_07835 | -
ADENPRIBOSYLTRAN-RXN | Adenine + PRPP → PPi + AMP + H+ | cytosol | 2.4.2.7, 2.4.2.8 | acou:A5CBH24_02280 or tsh:Tsac_1695 | -
Adenine aminohydrolase | H2O + H+ + Adenine ⇌ NH3 + HYXN | cytosol | 3.5.4.2 | acin:CBP34_04590 or pyg:AWM70_20585 or acac:EYQ97_01285 | -
Hypoxanthine Phosphoribosyltransferase | PRPP + HYXN → IMP + PPi + H+ | cytosol | 2.4.2.8 | acou:A5CBH24_02280 | -
Inosine:Phosphate Alpha-D-Ribosyltransferase | HYXN + Ribose 1-phosphate → Phosphate + Inosine | cytosol | 2.4.2.1, 2.4.2.15 | ald:GFH31_07835 | -
Deoxyinosine:orthophosphate ribosyltransferase | HYXN + deoxyribose-1-phosphate → Deoxyinosine + Phosphate | cytosol | 2.4.2.1, 2.4.2.4 | ald:GFH31_07835 | -
Deoxyadenosine:orthophosphate ribosyltransferase | Adenine + deoxyribose-1-phosphate → Phosphate + Deoxyadenosine | cytosol | 2.4.2.1 | ald:GFH31_07835 | -
ATP:deoxyadenosine 5'-phosphotransferase | Deoxyadenosine + ATP ⇌ dAMP + ADP + H+ | cytosol | 2.7.1.76 | afd:Alfi_0145 | -
2'-Deoxyadenosine 5'-monophosphate phosphohydrolase | H2O + dAMP → Phosphate + Deoxyadenosine | cytosol | 3.1.3.5 | gee:GM3708_2048 or blj:BLD_0036 or gpa:GPA_27650 or afd:Alfi_1658 | -
Atp:Damp Phosphotransferase | ATP + H+ + dAMP ⇌ ADP + dADP | cytosol | 2.7.4.11, 2.7.4.3 | ald:GFH31_11400 | -
Dadp Phosphotransferase | dADP + ATP ⇌ dATP + ADP | cytosol | 2.7.4.6 | rbc:BN938_2318 | -
2'-Deoxyadenosine 5'-diphosphate:oxidized-thioredoxin | ADP + trdrd ⇌ H2O + dADP + trdox | cytosol | 1.17.4.1 | pmx:PERMA_0859 or ald:GFH31_07725 | -
2'-Deoxyguanosine 5'-diphosphate:oxidized-thioredoxin | GDP + trdrd ⇌ H2O + dGDP + trdox | cytosol | 1.17.4.1 | pmx:PERMA_0859 or ald:GFH31_07725 | -
Dgmp Phosphotransferase | dGMP + ATP + H+ ⇌ dGDP + ADP | cytosol | 2.7.4.12, 2.7.4.8 | acou:A5CBH24_24520 | -
Dgdp Phosphotransferase | ATP + dGDP ⇌ ADP + dGTP | cytosol | 2.7.4.6 | rbc:BN938_2318 | -
2'-Deoxyguanosine 5'-triphosphate diphosphohydrolase | dGTP + H2O → PPi + 2 H+ + dGMP | cytosol | 3.6.1.-, 3.6.1.19 | ada:A5CPEGH6_22530 or ada:A5CPEGH6_12210 | -
2'-Deoxyguanosine 5'-monophosphate phosphohydrolase | H2O + dGMP → Deoxyguanosine + Phosphate | cytosol | 3.1.3.5 | gee:GM3708_2048 or blj:BLD_0036 or gpa:GPA_27650 or afd:Alfi_1658 | -
Xanthosine:Orthophosphate Ribosyltransferase | XAN + Ribose 1-phosphate → Phosphate + Xanthosine | cytosol | 2.4.2.-, 2.4.2.1 | ald:GFH31_07835 | -
Purine Nucleoside Phosphorylase | Guanine + Ribose 1-phosphate → Phosphate + Guanosine | cytosol | 2.4.2.1, 2.4.2.15 | ald:GFH31_07835 | -
5'-Nucleotidase | H2O + AMP → Phosphate + Adenosine | cytosol | 3.1.3.5 | gee:GM3708_2048 or blj:BLD_0036 or gpa:GPA_27650 or afd:Alfi_1658 | -
Adenylokinase | ATP + AMP + H+ ⇌ 2 ADP | cytosol | 2.7.4.3 | ald:GFH31_11400 | -
ATP:carbamate phosphotransferase | ADP + 2 H+ + Carbamoylphosphate → ATP + CO2 + NH3 | cytosol | 2.7.2.2 | ial:IALB_2953 | -
5-carboxyamino-1-(5-phospho-D-ribosyl)imidazole carboxymutase | 5'-Phosphoribosyl-4-carboxy-5-aminoimidazole → H+ + 5-phosphoribosyl-5-carboxyaminoimidazole | cytosol | 5.4.99.18 | acou:A5CBH24_14970 | -
Deoxyguanosine:orthophosphate ribosyltransferase | Guanine + deoxyribose-1-phosphate → Phosphate + Deoxyguanosine | cytosol | 2.4.2.1, 2.4.2.4 | ald:GFH31_07835 | -
1-(5'-Phosphoribosyl)-5-Amino-4-Imidazolecarboxamide:Pyrophosphate Phosphoribosyltransferase | 5-Amino-4-imidazolecarboxyamide + PRPP → AICAR + PPi + H+ | cytosol | 2.4.2.7 | tsh:Tsac_1695 | -
APS:ATP adenylyltransferase | ATP + APS → Sulfate + H+ + AppppA | cytosol | 2.7.7.53 | bcv:Bcav_1499 | -
P1,P4-Bis(5'-Adenosyl)-Tetraphosphate Adenylohydrolase | AppppA + H2O ⇌ ATP + AMP + H+ | cytosol | 3.6.1.17, 3.6.1.61 | dge:Dgeo_1007 | -
ADP:ATP adenylyltransferase | ATP + ADP → Phosphate + H+ + AppppA | cytosol | 2.7.7.53 | bcv:Bcav_1499 | -
Guanine Deaminase | H2O + H+ + Guanine → NH3 + XAN | cytosol | 3.5.4.3 | bis:DXK01_019480 or sdj:NCTC13534_04975 | -
Xmp:Pyrophosphate Phosphoribosyltransferase | XAN + PRPP → XMP + PPi + H+ | cytosol | 2.4.2.22, 2.4.2.8 | acou:A5CBH24_02280 | -

Genes: rpe:RPE_1761, pmob:HG718_01310, brk:CWS35_01960, sno:Snov_3279, bvl:BF3285c1_0489, rpa:RPA0753, acou:A5CBH24_24520, afd:Alfi_2329, acou:A5CBH24_02280, tsh:Tsac_1695, ash:AL1_30760, ada:A5CPEGH6_22530, ada:A5CPEGH6_12210, rga:RGR602_CH00817, oxy:HCG48_15465, rhl:LPU83_pLPU83d0820, mmic:RN08_1798, fre:Franean1_6440, aalg:AREALGSMS7_02191, ada:A5CPEGH6_02790, hvn:EI420_02310, bri:FDF13_04315, cthd:CDO33_11130, bfs:BF9343_3760, ada:A5CPEGH6_22780, rbc:BN938_2318, ash:AL1_30790, acin:CBP34_04590, pyg:AWM70_20585, acac:EYQ97_01285, aok:A3BBH6_03960, afd:Alfi_0145, ald:GFH31_08955, ald:GFH31_00020, gee:GM3708_2048, blj:BLD_0036, gpa:GPA_27650, afd:Alfi_1658, ald:GFH31_11400, fsy:FsymDg_3445, tbm:BK010_04260, acou:A5CBH24_15030, ial:IALB_2953, acou:A5CBH24_14970, acou:A5CBH24_14990, ald:GFH31_07835, pmx:PERMA_0859, ald:GFH31_07725, osp:Odosp_1777, dge:Dgeo_1007, aok:A3BBH6_01250, acou:A5CBH24_15050, asb:RATSFB_0960, bcv:Bcav_1499, bis:DXK01_019480, sdj:NCTC13534_04975, ada:A5CPEGH6_17730